iNovo_engineered_2022 (GLBRC/iNovo): Amino sugar and nucleotide sugar metabolism
Organism: an organism or community that the file does not name
9 reactions and 9 genes.
The model file names no subsystems; reactions are grouped by the subsystem or pathway that their identifiers have in BiGG, VMH, KEGG or MetaCyc, so a group may be only a fragment of its pathway.

reaction | equation | compartment | EC | gene rule | PMID
R00022: chitobiose N-acetylglucosaminohydrolase | Chitobiose + water -> 2 N-acetyl-d-glucosamine | cytosol | - | SARO_RS05445 or SARO_RS12165 | -
R02059: N-Acetyl-D-glucosamine-6-phosphate amidohydrolase | N-acetyl-d-glucosamine 6-phosphate + water <-> D-glucosamine 6-phosphate + acetate | cytosol | - | SARO_RS12145 | -
R02060: D-Glucosamine 1-phosphate 1,6-phosphomutase | alpha-D-glucosamine 1-phosphate <-> D-glucosamine 6-phosphate | cytosol | - | SARO_RS02415 | -
R05332: Acetyl-CoA:D-glucosamine-1-phosphate N-acetyltransferase | Acetyl-CoA + alpha-D-glucosamine 1-phosphate -> CoA + N-acetyl-alpha-d-glucosamine 1-phosphate | cytosol | - | SARO_RS05990 | -
R00416: UTP:N-acetyl-alpha-D-glucosamine-1-phosphate uridylyltransferase | UTP + N-acetyl-alpha-d-glucosamine 1-phosphate -> Diphosphate + UDP-N-acetyl-alpha-D-glucosamine | cytosol | - | SARO_RS05990 | -
R00420: UDP-N-acetyl-D-glucosamine 2-epimerase | UDP-N-acetyl-alpha-D-glucosamine -> UDP-N-acetyl-D-mannosamine | cytosol | - | SARO_RS15995 | -
R03317: UDP-N-acetyl-alpha-D-mannosamine:NAD+ 6-oxidoreductase | UDP-N-acetyl-D-mannosamine + 2 NAD+ + water -> UDP-N-acetyl-D-mannosaminouronate + 2 NADH + 2 H+ | cytosol | - | SARO_RS15990 | -
R00660: Phosphoenolpyruvate:UDP-N-acetyl-D-glucosamine 1-carboxyvinyl-transferase | Phosphoenolpyruvate + UDP-N-acetyl-alpha-D-glucosamine -> UDP-N-acetyl-3-(1-carboxyvinyl)-D-glucosamine + Orthophosphate | cytosol | - | SARO_RS02250 | -
R03192: UDP-N-acetylmuramate:NADP+ oxidoreductase | UDP-N-acetyl-3-(1-carboxyvinyl)-D-glucosamine + NADPH + H+ -> UDP-N-acetylmuramate + NADP+ | cytosol | - | SARO_RS05660 | -